One subsystem of SRR9205688.asm1 (Gibbons-Lab/2021_microbiome_course_data), a genome-scale metabolic model of an organism or community that the file does not name: 12 reactions and 12 genes.
The model file names no subsystems; reactions are grouped by the subsystem or pathway that their identifiers have in BiGG, VMH, KEGG or MetaCyc, so a group may be only a fragment of its pathway.

reaction | equation | compartment | EC | gene rule | PMID
Aconitate hydratase | Citrate <-> Isocitrate | cytosol | 4.2.1.3 | k141_60_36 or (k141_60_36 and k141_60_37) | -
Aconitase (half-reaction B, Isocitrate hydro-lyase) | Cis-Aconitate + H2O <-> Isocitrate | cytosol | 4.2.1.3 | k141_60_36 | -
Isocitrate dehydrogenase (NADP) | Isocitrate + NADP+ <-> 2-Oxoglutarate + CO2 + NADPH | cytosol | 1.1.1.42 | k141_60_34 | -
2-Oxogluterate dehydrogenase | 2-Oxoglutarate + CoA + NAD+ -> CO2 + NADH + Succinyl-CoA | cytosol | 1.2.1.52, 1.2.4.2, 1.8.1.4, 2.3.1.61 | k141_15_1 or k141_24_171 or (k141_15_1 and k141_24_171) | -
MNXR84838 | 2-Oxoglutarate + CoA + 2 Oxidized ferredoxin -> CO2 + 2 Reduced ferredoxin + H+ + Succinyl-CoA | cytosol | - | k141_10_48 and k141_10_49 | -
Aconitase (half-reaction A, Citrate hydro-lyase) | Citrate <-> Cis-Aconitate + H2O | cytosol | 4.2.1.3 | k141_60_36 | -
FRD | FADH2 + Fumarate -> FAD + Succinate | cytosol | 1.3.5.1 | k141_23_375 | -
Fumarate reductase | Fumarate + Menaquinol 8 -> Menaquinone 8 + Succinate | cytosol | - | k141_23_375 or k141_37_121 or (k141_23_375 and k141_37_121) | -
Fumarate reductase | 2-Demethylmenaquinol 8 + Fumarate -> 2-Demethylmenaquinone 8 + Succinate | cytosol | 1.3.99.1 | k141_23_375 or k141_37_121 or (k141_23_375 and k141_37_121) | -
Fumarase | Fumarate + H2O <-> L-Malate | cytosol | 4.2.1.2 | k141_23_294 or k141_24_175 | -
Malate dehydrogenase | L-Malate + NAD+ <-> H+ + NADH + Oxaloacetate | cytosol | 1.1.1.299, 1.1.1.37 | k141_23_402 | -
Succinate dehydrogenase | FADH2 + Fumarate -> FAD + Succinate | cytosol | 1.3.5.1 | k141_23_375 or k141_37_121 | -

Subsystem: Citric Acid Cycle